Vibrionaceae_NWS_MAG_00017_testmultiplegenomes (TheMEMOLab/SalmonMicrobialGenomeAtlas_SMGA): Propanoate metabolism
Organism: an organism or community that the file does not name
5 reactions and 7 genes.

reaction | equation | compartment | EC | gene rule | PMID
Acetoacetyl Coenzyme A:Acetate Coa-Transferase | Acetoacetate + ATP + Coenzyme A -> Acetoacetyl-CoA + AMP + Diphosphate | cytosol | 6.2.1.16 | Vibrionaceae_NWS_MAG_00017__testmultiplegenomes.RAST.CDS.1790 or Vibrionaceae_NWS_MAG_00017__testmultiplegenomes.RAST.CDS.3222 or Vibrionaceae_NWS_MAG_00017__testmultiplegenomes.RAST.CDS.1011 | -
Acylyl-CoA reductase | proton + Nicotinamide adenine dinucleotide phosphate - reduced + acryloyl-CoA(4-) <-> Nicotinamide adenine dinucleotide phosphate + Propanoyl-CoA | cytosol | - | Vibrionaceae_NWS_MAG_00017__testmultiplegenomes.RAST.CDS.2506 | -
Phosphate acetyltransferase | hydrogenphosphate + Propanoyl-CoA -> Coenzyme A + Propanoyl phosphate | cytosol | 2.3.1.222, 2.3.1.8 | Vibrionaceae_NWS_MAG_00017__testmultiplegenomes.RAST.CDS.1534 | -
2-Methylisocitrate Dehydratase | (Z)-but-2-ene-1,2,3-tricarboxylate + Water <-> (2S,3R)-3-hydroxybutane-1,2,3-tricarboxylate | cytosol | 4.2.1.99 | Vibrionaceae_NWS_MAG_00017__testmultiplegenomes.RAST.CDS.3000 | -
2-Oxobutanoate formate lyase | 2-Oxobutanoate + Coenzyme A -> Formate + Propanoyl-CoA | cytosol | 2.3.1, 2.3.1.54 | Vibrionaceae_NWS_MAG_00017__testmultiplegenomes.RAST.CDS.3095 | -